One subsystem of YL45 (AGStecher/OMM12-Resource), a genome-scale metabolic model of Turicimonas muris: 15 reactions and 17 genes.

- H2O + Acetyl-CoA + Oxaloacetate => H+ + CoA + Citrate in the cytosol. acetyl-CoA:oxaloacetate C-acetyltransferase (thioester-hydrolysing) (EC 2.3.3.3, 2.3.3.16, 2.3.3.1, 4.1.3.7), no gene assigned.
- Citrate <=> Isocitrate in the cytosol. citrate hydroxymutase (EC 4.2.1.3, 4.2.1.4), no gene assigned.
- Isocitrate <=> H2O + cis-Aconitate in the cytosol. isocitrate hydro-lyase (cis-aconitate-forming) (EC 4.2.1.3, 4.2.1.4), no gene assigned.
- Citrate <=> H2O + cis-Aconitate in the cytosol. citrate hydro-lyase (cis-aconitate-forming) (EC 4.2.1.3, 4.2.1.4), no gene assigned.
- D-threo-Isocitric acid <=> H2O + cis-Aconitate in the cytosol. isocitrate hydro-lyase (cis-aconitate-forming) (EC 4.2.1.3, 4.2.1.4), no gene assigned.
- D-erythro-Isocitric acid <=> H2O + cis-Aconitate in the cytosol. isocitrate hydro-lyase (cis-aconitate-forming) (EC 4.2.1.3, 4.2.1.4), no gene assigned.
- Citrate <=> D-threo-Isocitric acid in the cytosol. citrate hydroxymutase (EC 4.2.1.3, 4.2.1.4), no gene assigned.
- Citrate <=> D-erythro-Isocitric acid in the cytosol. citrate hydroxymutase (EC 4.2.1.3, 4.2.1.4), no gene assigned.
- L-Malate <=> H2O + Fumarate in the cytosol. (S)-malate hydro-lyase (fumarate-forming) (EC 4.2.1.2), encoded by QQQ95876_1 or QQQ96408_1 or QQQ96409_1 or QQQ96413_1 or QQQ96506_1 or QQQ96863_1 or QQQ96865_1 or QQQ97074_1 or QQQ97801_1 or QQQ97806_1 or QQQ97813_1.
- Fumarate + Menaquinol 8 => Succinate + Menaquinone 8 in the cytosol. fumarate reductase (EC 1.3.5.1), encoded by (QQQ96043_1 or QQQ96053_1 or QQQ97415_1 or QQQ97450_1 or QQQ97553_1) and QQQ96861_1.
- Succinate + Ubiquinone-8 => Fumarate + Ubiquinol-8 in the cytosol. fumarate reductase complex (i.e. FRD, involved in anaerobic respiration, repressed in aerobic respiration) (EC 1.3.5.1), encoded by QQQ96861_1.
- Fumarate + 2-Demethylmenaquinol 8 => Succinate + 2-Demethylmenaquinone 8 in the cytosol. fumarate reductase (EC 1.3.5.1), encoded by (QQQ96043_1 or QQQ96053_1 or QQQ97415_1 or QQQ97450_1 or QQQ97553_1) and QQQ96861_1.
- Succinate + Ubiquinone-6 => Fumarate + Ubiquinol-6 in the cytosol. Succinic dehydrogenase (EC 1.3.5.1), encoded by QQQ96861_1.
- Fumarate [cytosol] + mql7 [extracellular space] <=> Succinate [cytosol] + Menaquinone 7 [extracellular space]. succinate dehydrogenase (menaquinol 7:0 proton) (EC 1.3.5.1), encoded by (QQQ96043_1 or QQQ96053_1 or QQQ97415_1 or QQQ97450_1 or QQQ97553_1) and QQQ96861_1.
- Fumarate [cytosol] + methymenaquinol 7 [extracellular space] => Succinate [cytosol] + methylmenaquinone 7 [extracellular space]. succinate dehydrogenase (methylmenaquinol 7: 0proton) (EC 1.3.5.1), encoded by (QQQ96043_1 or QQQ96053_1 or QQQ97415_1 or QQQ97450_1 or QQQ97553_1) and QQQ96861_1.

Subsystem: TCA cycle VI (Helicobacter)